NP_bin_2_pep (JianfengLiu1/Biohydrogen_GEMs_iMeta): Cofactor and Prosthetic Group Biosynthesis
Organism: an organism or community that the file does not name
49 reactions and 35 genes.
The model file names no subsystems; reactions are grouped by the subsystem or pathway that their identifiers have in BiGG, VMH, KEGG or MetaCyc, so a group may be only a fragment of its pathway.

1. Biotin synthase (BTS3r), EC 2.8.1.6
   Dethiobiotin + 2 Sulfur ⇌ Biotin + Hydrogen sulfide  (cytosol)
   Genes: NP_bin_2_GM000507

2. 1-hydroxy-2-methyl-2-(E)-butenyl 4-diphosphate reductase (dmpp) (DMPPS), EC 1.17.1.2
   1-hydroxy-2-methyl-2-(E)-butenyl 4-diphosphate + H+ + Nicotinamide adenine dinucleotide - reduced → Dimethylallyl diphosphate + H2O + Nicotinamide adenine dinucleotide  (cytosol)
   Genes: NP_bin_2_GM000686 or NP_bin_2_GM001092

3. Dimethylallyltranstransferase (DMATT), EC 2.5.1.1
   Dimethylallyl diphosphate + Isopentenyl diphosphate → Geranyl diphosphate + Diphosphate  (cytosol)
   Genes: NP_bin_2_GM000928

4. Geranyltranstransferase (GRTT), EC 2.5.1.10
   Geranyl diphosphate + Isopentenyl diphosphate → Farnesyl diphosphate + Diphosphate  (cytosol)
   Genes: NP_bin_2_GM000928

5. Octaprenyl pyrophosphate synthase (OCTDPS), EC 2.5.1.90
   Farnesyl diphosphate + 5 Isopentenyl diphosphate → All-trans-Octaprenyl diphosphate + 5 Diphosphate  (cytosol)
   Genes: NP_bin_2_GM000988

6. 1,4-dihydroxy-2-naphthoate octaprenyltransferase (DHNAOT4), EC 2.5.1.74
   1,4-Dihydroxy-2-naphthoate + H+ + All-trans-Octaprenyl diphosphate → 2-Demethylmenaquinol 8 + CO2 + Diphosphate  (cytosol)
   Genes: NP_bin_2_GM000828 and NP_bin_2_GM000971

7. Undecaprenyl diphosphate synthase (UDCPDPS), EC 2.5.1.31
   Farnesyl diphosphate + 8 Isopentenyl diphosphate + H+ → 8 Diphosphate + Undecaprenyl diphosphate  (cytosol)
   Genes: NP_bin_2_GM001282

8. Erythrose 4-phosphate dehydrogenase (E4PD), EC 1.2.1.72
   D-Erythrose 4-phosphate + H2O + Nicotinamide adenine dinucleotide ⇌ 4-Phospho-D-erythronate + 2 H+ + Nicotinamide adenine dinucleotide - reduced  (cytosol)
   Genes: NP_bin_2_GM001067

9. Erythronate 4-phosphate (4per) dehydrogenase (PERD), EC 1.1.1.290
   4-Phospho-D-erythronate + Nicotinamide adenine dinucleotide ⇌ H+ + Nicotinamide adenine dinucleotide - reduced + 2-Oxo-3-hydroxy-4-phosphobutanoate  (cytosol)
   Genes: NP_bin_2_GM001072

10. O-Phospho-4-hydroxy-L-threonine:2-oxoglutarate aminotransferase (OHPBAT), EC 2.6.1.52
   L-Glutamate + 2-Oxo-3-hydroxy-4-phosphobutanoate ⇌ 2-Oxoglutarate + O-Phospho-4-hydroxy-L-threonine  (cytosol)
   Genes: NP_bin_2_GM001423

11. Pyridoxine 5'-phosphate synthase (PDX5PS)
   1-deoxy-D-xylulose 5-phosphate + Nicotinamide adenine dinucleotide + O-Phospho-4-hydroxy-L-threonine → CO2 + 2 H2O + H+ + Nicotinamide adenine dinucleotide - reduced + Pyridoxine 5'-phosphate + Phosphate  (cytosol)
   Genes: NP_bin_2_GM000353 or (NP_bin_2_GM000353 and NP_bin_2_GM001284)

12. Pyridoxine 5'-phosphate oxidase (anaerboic (PDX5PO2)
   Nicotinamide adenine dinucleotide + Pyridoxine 5'-phosphate → H+ + Nicotinamide adenine dinucleotide - reduced + Pyridoxal 5'-phosphate  (cytosol)

13. D-alanine transaminase (ALATA_D2)
   D-Alanine + Pyridoxal 5'-phosphate → Pyridoxamine 5'-phosphate + Pyruvate  (cytosol)
   Genes: NP_bin_2_GM000195

14. Pyridoxamine 5'-phosphate oxidase (PYAM5PO), EC 1.4.3.5
   H2O + O2 + Pyridoxamine 5'-phosphate → Hydrogen peroxide + Ammonium + Pyridoxal 5'-phosphate  (cytosol)

15. Alanine transaminase (ALATA_L2)
   L-Alanine + Pyridoxal 5'-phosphate → Pyridoxamine 5'-phosphate + Pyruvate  (cytosol)
   Genes: NP_bin_2_GM000195

16. 1-deoxy-D-xylulose 5-phosphate synthase (DXPS), EC 2.2.1.7
   Glyceraldehyde 3-phosphate + H+ + Pyruvate → CO2 + 1-deoxy-D-xylulose 5-phosphate  (cytosol)
   Genes: NP_bin_2_GM001264

17. 1-deoxy-D-xylulose reductoisomerase (DXPRIi), EC 1.1.1.267
   1-deoxy-D-xylulose 5-phosphate + H+ + Nicotinamide adenine dinucleotide phosphate - reduced → 2-C-methyl-D-erythritol 4-phosphate + Nicotinamide adenine dinucleotide phosphate  (cytosol)
   Genes: NP_bin_2_GM000327

18. 2-C-methyl-D-erythritol 4-phosphate cytidylyltransferase (MEPCT), EC 2.7.7.60
   2-C-methyl-D-erythritol 4-phosphate + CTP + H+ → 4-(cytidine 5'-diphospho)-2-C-methyl-D-erythritol + Diphosphate  (cytosol)
   Genes: NP_bin_2_GM000873

19. 4-(cytidine 5'-diphospho)-2-C-methyl-D-erythritol kinase (CDPMEK), EC 2.7.1.148
   4-(cytidine 5'-diphospho)-2-C-methyl-D-erythritol + ATP → 2-phospho-4-(cytidine 5'-diphospho)-2-C-methyl-D-erythritol + ADP + H+  (cytosol)
   Genes: NP_bin_2_GM000651

20. 2-C-methyl-D-erythritol 2,4-cyclodiphosphate synthase (MECDPS), EC 4.6.1.12
   2-phospho-4-(cytidine 5'-diphospho)-2-C-methyl-D-erythritol → 2-C-methyl-D-erythritol 2,4-cyclodiphosphate + CMP  (cytosol)
   Genes: NP_bin_2_GM000522

21. Pyridoxal 5-phosphate synthase (PYDXS), EC 4.3.3.6
   Glyceraldehyde 3-phosphate + L-Glutamine + D-Ribulose 5-phosphate ⇌ L-Glutamate + 3 H2O + H+ + Phosphate + Pyridoxal 5'-phosphate  (cytosol)

22. Dihydrofolate synthase (DHFS), EC 6.3.2.12, 6.3.2.17
   ATP + Dihydropteroate + L-Glutamate → ADP + 7,8-Dihydrofolate + H+ + Phosphate  (cytosol)
   Genes: NP_bin_2_GM000544

23. Dihydrofolate reductase (DHFR), EC 1.5.1.3
   7,8-Dihydrofolate + H+ + Nicotinamide adenine dinucleotide phosphate - reduced ⇌ Nicotinamide adenine dinucleotide phosphate + 5,6,7,8-Tetrahydrofolate  (cytosol)
   Genes: NP_bin_2_GM000942

24. GDP diphosphokinase (GDPDPK), EC 2.7.6.5
   ATP + GDP → AMP + H+ + Guanosine 3',5'-bis(diphosphate)  (cytosol)
   Genes: NP_bin_2_GM000852

25. Guanosine-3',5'-bis(diphosphate) 3'-diphosphatase (PPGPPDP), EC 3.1.7.2
   H2O + Guanosine 3',5'-bis(diphosphate) → GDP + Diphosphate  (cytosol)
   Genes: NP_bin_2_GM000844 or NP_bin_2_GM000852

26. GTP cyclohydrolase I (GTPCI), EC 3.5.4.16
   GTP + H2O → 2-Amino-4-hydroxy-6-(erythro-1,2,3-trihydroxypropyl)dihydropteridine triphosphate + Formate + H+  (cytosol)
   Genes: NP_bin_2_GM000229

27. Dihydroneopterin triphosphate pyrophosphatase (DNTPPA), EC 3.6.1.67
   2-Amino-4-hydroxy-6-(erythro-1,2,3-trihydroxypropyl)dihydropteridine triphosphate + H2O → Dihydroneopterin monophosphate + H+ + Diphosphate  (cytosol)
   Genes: NP_bin_2_GM001417

28. Dihydroneopterin monophosphate dephosphorylase (DNMPPA), EC 3.6.1.-
   Dihydroneopterin monophosphate + H2O → Dihydroneopterin + Phosphate  (cytosol)
   Genes: NP_bin_2_GM001417

29. Dihydroneopterin aldolase reversible (DHNPA2r), EC 4.1.2.25
   Dihydroneopterin ⇌ 6-hydroxymethyl dihydropterin + Glycolaldehyde  (cytosol)
   Genes: NP_bin_2_GM000738

30. 6-hydroxymethyl-dihydropterin pyrophosphokinase (HPPK2), EC 2.7.6.3
   6-hydroxymethyl dihydropterin + ATP → 6-hydroxymethyl-dihydropterin pyrophosphate + AMP + H+  (cytosol)

31. Dihydropteroate synthase (DHPS2), EC 2.5.1.15
   4-Aminobenzoate + 6-hydroxymethyl-dihydropterin pyrophosphate → Dihydropteroate + Diphosphate  (cytosol)

32. GTP diphosphokinase (GTPDPK), EC 2.7.6.5
   ATP + GTP → AMP + Guanosine 3'-diphosphate 5'-triphosphate + H+  (cytosol)
   Genes: NP_bin_2_GM000852

33. Guanosine 3'-diphosphate 5'-triphosphate 3'-diphosphatase (GDPTPDP), EC 3.1.7.2
   Guanosine 3'-diphosphate 5'-triphosphate + H2O → GTP + Diphosphate  (cytosol)
   Genes: NP_bin_2_GM000844 or NP_bin_2_GM000852

34. Isochorismate synthase (ICHORS), EC 5.4.4.2
   Chorismate ⇌ Isochorismate  (cytosol)

35. 1-hydroxy-2-methyl-2-(E)-butenyl 4-diphosphate reductase (ipdp) (IPDPS), EC 1.17.1.2
   1-hydroxy-2-methyl-2-(E)-butenyl 4-diphosphate + H+ + Nicotinamide adenine dinucleotide - reduced → H2O + Isopentenyl diphosphate + Nicotinamide adenine dinucleotide  (cytosol)
   Genes: NP_bin_2_GM000686 or NP_bin_2_GM001092

36. Lipoyl-adenylate protein ligase (LIPAMPL)
   Lipoyl-AMP → AMP + Lipoate (protein bound)  (cytosol)
   Genes: NP_bin_2_GM001159

37. NAD diphosphatase (NADDP), EC 3.6.1.22, 3.6.1.9
   H2O + Nicotinamide adenine dinucleotide → AMP + 2 H+ + NMN  (cytosol)
   Genes: NP_bin_2_GM000849

38. Nicotinamide-nucleotide amidase (NMNDA), EC 3.5.1.42
   H2O + NMN → Ammonium + Nicotinate D-ribonucleotide  (cytosol)
   Genes: NP_bin_2_GM000734

39. NAD kinase (NADK), EC 2.7.1.23
   ATP + Nicotinamide adenine dinucleotide → ADP + H+ + Nicotinamide adenine dinucleotide phosphate  (cytosol)
   Genes: NP_bin_2_GM001283

40. NAD synthase (nh3) (NADS1), EC 6.3.1.5, 6.3.5.1
   ATP + Deamino-NAD+ + Ammonium → AMP + H+ + Nicotinamide adenine dinucleotide + Diphosphate  (cytosol)
   Genes: NP_bin_2_GM001376

41. Nicotinamidase (NNAM), EC 3.5.1.19
   H2O + Nicotinamide → Nicotinate + Ammonium  (cytosol)
   Genes: NP_bin_2_GM000532

42. Nicotinic acid mononucleotide pyrophosphorylase (NAMNPP), EC 6.3.4.21
   ATP + H2O + Nicotinate + 5-Phospho-alpha-D-ribose 1-diphosphate → ADP + Nicotinate D-ribonucleotide + Phosphate + Diphosphate  (cytosol)
   Genes: NP_bin_2_GM000533

43. Pantetheine-phosphate adenylyltransferase (PTPATi), EC 2.7.7.3
   ATP + H+ + Pantetheine 4'-phosphate → Dephospho-CoA + Diphosphate  (cytosol)
   Genes: NP_bin_2_GM000562

44. Dephospho-CoA kinase (DPCOAK), EC 2.7.1.24
   ATP + Dephospho-CoA → ADP + Coenzyme A + H+  (cytosol)

45. Riboflavin kinase (RBFK), EC 2.7.1.26
   ATP + Riboflavin C17H20N4O6 → ADP + FMN C17H19N4O9P + H+  (cytosol)
   Genes: NP_bin_2_GM001366

46. FMN adenylyltransferase (FMNAT), EC 2.7.7.2
   ATP + FMN C17H19N4O9P + H+ → Flavin adenine dinucleotide oxidized + Diphosphate  (cytosol)
   Genes: NP_bin_2_GM001366

47. O-succinylbenzoate-CoA synthase (SUCBZS), EC 4.2.1.113
   2-Succinyl-6-hydroxy-2,4-cyclohexadiene-1-carboxylate → H2O + O-Succinylbenzoate  (cytosol)

48. O-succinylbenzoate-CoA ligase (SUCBZL), EC 6.2.1.26
   ATP + Coenzyme A + O-Succinylbenzoate → AMP + Diphosphate + O-Succinylbenzoyl-CoA  (cytosol)

49. Naphthoate synthase (NPHS), EC 4.1.3.36
   O-Succinylbenzoyl-CoA → Coenzyme A + 1,4-Dihydroxy-2-naphthoate  (cytosol)

Genes: NP_bin_2_GM000195, NP_bin_2_GM000507, NP_bin_2_GM000651, NP_bin_2_GM000942, NP_bin_2_GM000544, NP_bin_2_GM000828, NP_bin_2_GM000971, NP_bin_2_GM000738, NP_bin_2_GM000928, NP_bin_2_GM000686, NP_bin_2_GM001092, NP_bin_2_GM001417, NP_bin_2_GM000327, NP_bin_2_GM001264, NP_bin_2_GM001067, NP_bin_2_GM001366, NP_bin_2_GM000852, NP_bin_2_GM000844, NP_bin_2_GM000229, NP_bin_2_GM001159, NP_bin_2_GM000522, NP_bin_2_GM000873, NP_bin_2_GM000849, NP_bin_2_GM001283, NP_bin_2_GM001376, NP_bin_2_GM000533, NP_bin_2_GM000734, NP_bin_2_GM000532, NP_bin_2_GM000988, NP_bin_2_GM001423, NP_bin_2_GM000353, NP_bin_2_GM001284, NP_bin_2_GM001072, NP_bin_2_GM000562, NP_bin_2_GM001282